Tyrosine metabolism in Arabidopsis thaliana
Subsystem of Arabidopsis (sysbiolux/ISB705MetabolicNetworkModeling), a genome-scale metabolic model of Arabidopsis thaliana. It holds 14 reactions and 21 genes.
The model file names no subsystems; reactions are grouped by the subsystem or pathway that their identifiers have in BiGG, VMH, KEGG or MetaCyc, so a group may be only a fragment of its pathway.

1. tyrosine decarboxylase, putative (R00736_c)
   L-Tyrosine → CO2_c + Tyramine  (cytosol)

2. copper amine oxidase, putative (R02382_c)
   H2O_c + Oxygen_c + Tyramine → 4-Hydroxyphenylacetaldehyde + H2O2 + NH3_c  (cytosol)
   Genes: AT2G42490 or AT3G43670 or AO1

3. phenylalanine ammonia-lyase 1 (PAL1) (R00737_c)
   L-Tyrosine → 4-Coumarate + NH3_c  (cytosol)

4. fumarylacetoacetase, putative (R01364_c)
   Acetoacetate + Fumarate ⇌ 4-Fumarylacetoacetate + H2O_c  (cytosol)
   Genes: AT1G12050

5. copper amine oxidase, putative (R04300_c)
   4-(2-Aminoethyl)-1,2-benzenediol + H2O_c + Oxygen_c → 3,4-Dihydroxyphenylacetaldehyde + H2O2 + NH3_c  (cytosol)
   Genes: AT2G42490 or AT3G43670 or AO1

6. tyrosine decarboxylase, putative (R02080_c)
   3,4-Dihydroxy-L-phenylalanine → 4-(2-Aminoethyl)-1,2-benzenediol + CO2_c  (cytosol)

7. 2,3-biphosphoglycerate-independent phosphoglycerate mutase family protein / phosphoglyceromutase family protein (R02518_c)
   Homogentisate + NADPH + Oxygen_c → CO2_c + Gentisate aldehyde + H+_c + H2O_c + NADP+  (cytosol)
   Genes: AT4G09520

8. homogentisate 1,2-dioxygenase (R02519_c)
   Homogentisate + Oxygen_c → 4-Maleylacetoacetate  (cytosol)

9. 2,3-biphosphoglycerate-independent phosphoglycerate mutase family protein / phosphoglyceromutase family protein (R03341_c)
   3-(4-Hydroxyphenyl)pyruvate → 4-Hydroxyphenylacetaldehyde + CO2_c  (cytosol)

10. 2,3-biphosphoglycerate-independent phosphoglycerate mutase family protein / phosphoglyceromutase family protein (R03674_c)
   L-Dopachrome → 5,6-Dihydroxyindole + CO2_c  (cytosol)

11. protein arginine N-methyltransferase family protein (R03943_c)
   N-Methyltyramine + S-Adenosyl-L-methionine → Hordenine + S-Adenosyl-L-homocysteine  (cytosol)
   Genes: AT1G50000 or PRMT1A or DIM1A or AT3G13180 or PRMT6 or AT3G27180 or PRMT7 or PRMT11 or AT5G57300 or DIM1B

12. enoyl-CoA hydratase/isomerase family (R04134_c)
   2-Hydroxyhepta-2,4-dienedioate → 2-Oxohept-3-enedioate  (cytosol)
   Genes: DCI1

13. branched chain alpha-keto acid dehydrogenase E2 subunit (din3) (R04777_c)
   4-Hydroxyphenylacetyl-CoA + Glycine_c → 4-Hydroxyphenylacetylglycine + CoA_c  (cytosol)
   Genes: CTF7

14. alcohol dehydrogenase, putative (R04880_c)
   3,4-Dihydroxyphenylethyleneglycol + NAD+ ⇌ 3,4-Dihydroxymandelaldehyde + NADH  (cytosol)
   Genes: AT1G22430 or AT1G22440 or AT5G42250 or HOT5

Genes: AT1G12050, AT2G42490, AT3G43670, AO1, AT4G09520, AT1G50000, PRMT1A, DIM1A, AT3G13180, PRMT6, AT3G27180, PRMT7, PRMT11, AT5G57300, DIM1B, DCI1, CTF7, AT1G22430, AT1G22440, AT5G42250, HOT5